# Cardiolipin Biosynthesis CL(16:1(9Z)/16:1(9Z)/20:0/20:5(5Z,8Z,11Z,14Z,17Z)) (SMP0083993, PW085011)

Organism: Caenorhabditis elegans
Category: Metabolic

## Description
Cardiolipin (CL) is an important component of the inner mitochondrial membrane where it constitutes about 20% of the total lipid composition. It is essential for the optimal function of numerous enzymes that are involved in mitochondrial energy metabolism (Wikipedia). Cardiolipin biosynthesis occurs mainly in the mitochondria, but there also exists an alternative synthesis route for CDP-diacylglycerol that takes place in the endoplasmic reticulum. This second route may supplement this pathway. All membrane-localized enzymes are coloured dark green in the image. First, dihydroxyacetone phosphate (or glycerone phosphate) from glycolysis is used by the cytosolic enzyme glycerol-3-phosphate dehydrogenase [NAD(+)] to synthesize sn-glycerol 3-phosphate. Second, the mitochondrial outer membrane enzyme glycerol-3-phosphate acyltransferase esterifies an acyl-group to the sn-1 position of sn-glycerol 3-phosphate to form 1-acyl-sn-glycerol 3-phosphate (lysophosphatidic acid or LPA). Third, the enzyme 1-acyl-sn-glycerol-3-phosphate acyltransferase converts LPA into phosphatidic acid (PA or 1,2-diacyl-sn-glycerol 3-phosphate) by esterifying an acyl-group to the sn-2 position of the glycerol backbone. PA is then transferred to the inner mitochondrial membrane to continue cardiolipin synthesis. Fourth, magnesium-dependent phosphatidate cytidylyltransferase catalyzes the conversion of PA into CDP-diacylglycerol. Fifth, CDP-diacylglycerol--glycerol-3-phosphate 3-phosphatidyltransferase synthesizes phosphatidylglycerophosphate (PGP). Sixth, phosphatidylglycerophosphatase and protein-tyrosine phosphatase dephosphorylates PGP to form phosphatidylglycerol (PG). Last, cardiolipin synthase catalyzes the synthesis of cardiolipin by transferring a phosphatidyl group from a second CDP-diacylglycerol to PG.

## Proteins
Probable glycerol-3-phosphate dehydrogenase 2 (gpdh-2, P34517); Probable cardiolipin synthase (CMP-forming) (crls-1, O01916); Uncharacterized protein (F13D11.3, Q19388); CDP-diacylglycerol--glycerol-3-phosphate 3-phosphatidyltransferase (pgs-1, Q9BL79); Phosphatidate cytidylyltransferase (cdgs-1, P53439); Putative 1-acyl-sn-glycerol-3-phosphate acyltransferase acl-1 (acl-1, Q93841); Probable glycerol-3-phosphate acyltransferase, mitochondrial (acl-6, Q22949)

## Metabolites
CDP-DG(16:1(9Z)/16:1(9Z)); CDP-DG(20:0/20:5(5Z,8Z,11Z,14Z,17Z)); CL(16:1(9Z)/16:1(9Z)/20:0/20:5(5Z,8Z,11Z,14Z,17Z)); Coenzyme A; Cytidine monophosphate; Cytidine triphosphate; Dihydroxyacetone phosphate; Glycerol 3-phosphate; Hydrogen Ion; LPA(16:1(9Z)/0:0); NAD; NADH; PA(16:1(9Z)/16:1(9Z)); PG(16:1(9Z)/16:1(9Z)); PGP(16:1(9Z)/16:1(9Z)); Palmitoleyl-CoA; Phosphate; Pyrophosphate; Water

## Reactions
1. NADH + Dihydroxyacetone phosphate + Hydrogen Ion => NAD + Glycerol 3-phosphate; catalysed by Glycerol-3-phosphate dehydrogenase [NAD(+)], cytoplasmic (gpdh-2)
2. Palmitoleyl-CoA + Glycerol 3-phosphate => Coenzyme A + LPA(16:1(9Z)/0:0); catalysed by Probable glycerol-3-phosphate acyltransferase, mitochondrial (acl-6)
3. LPA(16:1(9Z)/0:0) + Palmitoleyl-CoA => Coenzyme A + PA(16:1(9Z)/16:1(9Z)); catalysed by Putative 1-acyl-sn-glycerol-3-phosphate acyltransferase acl-1 (acl-1)
4. Transport: PA(16:1(9Z)/16:1(9Z)) [Mitochondrial Outer Membrane] => PA(16:1(9Z)/16:1(9Z)) [Mitochondrial Inner Membrane]
5. Cytidine triphosphate + PA(16:1(9Z)/16:1(9Z)) => CDP-DG(16:1(9Z)/16:1(9Z)) + Pyrophosphate; catalysed by Phosphatidate cytidylyltransferase (cdgs-1); EC 2.7.7.41
6. CDP-DG(16:1(9Z)/16:1(9Z)) + Glycerol 3-phosphate => Cytidine monophosphate + PGP(16:1(9Z)/16:1(9Z)); catalysed by CDP-diacylglycerol--glycerol-3-phosphate 3-phosphatidyltransferase (pgs-1); EC 2.7.8.5
7. PGP(16:1(9Z)/16:1(9Z)) + Water => PG(16:1(9Z)/16:1(9Z)) + Phosphate; catalysed by Uncharacterized protein (F13D11.3)
8. CDP-DG(20:0/20:5(5Z,8Z,11Z,14Z,17Z)) + PG(16:1(9Z)/16:1(9Z)) => Cytidine monophosphate + CL(16:1(9Z)/16:1(9Z)/20:0/20:5(5Z,8Z,11Z,14Z,17Z)); catalysed by Probable cardiolipin synthase (CMP-forming) (crls-1)

## Linked pathways
Glycolysis via Dihydroxyacetone phosphate